One subsystem of lane122s000605_bin.3.p (franciscozorrilla/soil_auxo), a genome-scale metabolic model of an organism or community that the file does not name: 23 reactions and 7 genes.
The model file names no subsystems; reactions are grouped by the subsystem or pathway that their identifiers have in BiGG, VMH, KEGG or MetaCyc, so a group may be only a fragment of its pathway.

1. Acetaldehyde reversible transport
   Acetaldehyde [extracellular space] <=> Acetaldehyde [cytosol]
   Genes: none (spontaneous)
   MetaNetX MNXR95212

2. 2 oxoglutarate reversible transport via symport
   2-Oxoglutarate [extracellular space] + H+ [extracellular space] => 2-Oxoglutarate [cytosol] + H+ [cytosol]
   Genes: NODE_300_length_4447_cov_1_693822_2
   Rhea 29011, 29012; MetaNetX MNXR95661

3. L arabinoase extracellular transport
   L-Arabinose [extracellular space] <=> L-Arabinose [cytosol]
   MetaNetX MNXR95913

4. CO2 transporter via diffusion
   CO2 [extracellular space] <=> CO2 [cytosol]
   Genes: none (spontaneous)
   MetaNetX MNXR96810

5. Ethanolamine transport via diffusion  extracellular
   Ethanolamine [extracellular space] <=> Ethanolamine [cytosol]
   Rhea 32747, 32748; MetaNetX MNXR97974

6. Glycerol transport via channel
   Glycerol [cytosol] <=> Glycerol [extracellular space]
   Genes: NODE_566_length_3312_cov_1_714065_3
   Rhea 29675, 29676; MetaNetX MNXR100343

7. Oxidized glutathione irreversible uniport
   Oxidized glutathione [extracellular space] => Oxidized glutathione [cytosol]
   MetaNetX MNXR100443

8. Guanine transport
   Guanine [extracellular space] <=> Guanine [cytosol]
   MetaNetX MNXR100465

9. H2O transport via diffusion
   H2O [extracellular space] <=> H2O [cytosol]
   Genes: none (spontaneous)
   Rhea 29667, 29668; MetaNetX MNXR98641

10. Potassium reversible transport  via proton symport
   H+ [extracellular space] + Potassium [extracellular space] => H+ [cytosol] + Potassium [cytosol]
   Genes: NODE_247_length_4821_cov_1_259696_2
   Rhea 28490, 28491; MetaNetX MNXR100951

11. Sodium proton antiporter  HNA is 11
   H+ [extracellular space] + Sodium [cytosol] => H+ [cytosol] + Sodium [extracellular space]
   Genes: NODE_398_length_3970_cov_1_639353_4
   Rhea 29419, 29420; MetaNetX MNXR101803

12. Nicotinamide acid uptake
   Nicotinamide [extracellular space] <=> Nicotinamide [cytosol]
   MetaNetX MNXR101918

13. Ammonia reversible transport
   Ammonium [extracellular space] <=> Ammonium [cytosol]
   Genes: NODE_152_length_5662_cov_2_159534_7 or NODE_379_length_4056_cov_1_060568_2 or NODE_893_length_2447_cov_1_362025_2
   Rhea 28747, 28748; MetaNetX MNXR101950

14. NO transport (diffusion)
   Nitric oxide [extracellular space] <=> Nitric oxide [cytosol]
   MetaNetX MNXR101998

15. Octadecenoate  n C181  transport in via uniport
   Octadecenoate (n-C18:1) [extracellular space] <=> Octadecenoate (n-C18:1) [cytosol]
   Rhea 33655, 33656; MetaNetX MNXR99110

16. Heme transport
   Protoheme [extracellular space] <=> Protoheme [cytosol]
   MetaNetX MNXR102625

17. L-phenylalanine transport via diffusion (extracellular to cytosol)
   L-Phenylalanine [extracellular space] <=> L-Phenylalanine [cytosol]
   Rhea 27950, 27951; MetaNetX MNXR102637

18. Pantothenate reversible transport via proton symport
   H+ [extracellular space] + (R)-Pantothenate [extracellular space] => H+ [cytosol] + (R)-Pantothenate [cytosol]
   MetaNetX MNXR103053

19. Spermidine transport in via proton antiport
   H+ [extracellular space] + Spermidine [cytosol] => H+ [cytosol] + Spermidine [extracellular space]
   Rhea 28735, 28736; MetaNetX MNXR104497

20. Succinate transport via proton symport
   H+ [extracellular space] + Succinate [extracellular space] => H+ [cytosol] + Succinate [cytosol]
   Genes: NODE_300_length_4447_cov_1_693822_2
   MetaNetX MNXR104622

21. Thiamine transport in via proton symport
   H+ [extracellular space] + Thiamin [extracellular space] => H+ [cytosol] + Thiamin [cytosol]
   MetaNetX MNXR138863

22. Urea transport via facilitate diffusion
   Urea [extracellular space] <=> Urea [cytosol]
   Rhea 32799, 32800; MetaNetX MNXR105156

23. D xylose reversible transport
   D-Xylose [extracellular space] <=> D-Xylose [cytosol]
   MetaNetX MNXR105270

Subsystem: Transport, extracellular